One subsystem of Path2Models BMID000000141308, a genome-scale metabolic model of Klebsiella pneumoniae (strain 342): 5 reactions and 8 genes.
The model assigns no subsystems; reactions are grouped by the KEGG pathway of their KEGG reaction, so a group may be only a fragment of its pathway. Arrows are two-way because the pipeline did not curate directions.

reaction | equation | compartment | EC | gene rule | PMID
Glutathione: 15-HPETE oxidoreductase | 15(S)-HPETE(1-) + 2 glutathione <=> glutathione disulfide(2-) + H2O + 15(S)-HETE(1-) | intracellular | 1.11.1.9 | KPK_2151 or KPK_3254 | -
Glutathione: 5-HPETE oxidoreductase | 2 glutathione + 5(S)-HPTE <=> glutathione disulfide(2-) + H2O + 5-hydroxy-6E,8Z,11Z,14Z-icosatetraenoate | intracellular | 1.11.1.9 | KPK_2151 or KPK_3254 | -
Phosphatidylcholine 2-acylhydrolase | arachidonate + 1-acylglycerophosphocholine <=> a 1,2-diacyl-sn-glycero-3-phosphocholine + H2O | intracellular | 3.1.1.4 | KPK_5362 | -
(5-Glutamyl)-peptide:amino-acid 5-glutamyltransferase | H(+) + an L-amino acid + leukotriene C4 <=> 5-L-glutamyl amino acid + leukotriene D4 | intracellular | 2.3.2.2 | KPK_0306 or KPK_2602 or MetaCyc_GI0B_2603_MONOMER or MetaCyc_GI0B_306_MONOMER | -
R05055 | H2O + leukotriene D4 <=> leukotriene E4(1-) + glycine | intracellular | 2.3.2.-, 2.3.2.2, 3.4.13.19, 3.4.14.6 | MetaCyc_GI0B_2547_MONOMER | -

Genes: KPK_2151, KPK_3254, KPK_5362, KPK_0306, KPK_2602, MetaCyc_GI0B_2603_MONOMER, MetaCyc_GI0B_306_MONOMER, MetaCyc_GI0B_2547_MONOMER

Subsystem: Arachidonic acid metabolism